Metabolic pathways - Polaromonas sp. Pch-P (part 6 of 8)
KEGG pathway poo01100
Organism: Polaromonas sp. Pch-P (Prokaryotes > Bacteria > Betaproteobacteria > Polaromonas)
The steps and any description are KEGG's general ones. This genome's genes are matched to them by orthology.

[Further reactions]
N4-Acetylaminobutanal <=> 4-Acetamidobutanoate. N4-Acetylaminobutanal + NAD+ + H2O <=> 4-Acetamidobutanoate + NADH + H+ (R05050, EC 1.2.1.3). Catalysed by aldehyde dehydrogenase (NAD+): F7R28_14095, F7R28_14905.
6-Phospho-D-gluconate <=> 2-Dehydro-3-deoxy-6-phospho-D-gluconate. 6-Phospho-D-gluconate <=> 2-Dehydro-3-deoxy-6-phospho-D-gluconate + H2O (R02036, EC 4.2.1.12). Catalysed by phosphogluconate dehydratase: F7R28_17950.
(S)-Malate <=> Pyruvate + CO2. (S)-Malate + NADP+ <=> Pyruvate + CO2 + NADPH + H+ (R00216, EC 1.1.1.40). Catalysed by malate dehydrogenase (oxaloacetate-decarboxylating)(NADP+): F7R28_02385.
Sulfate <=> Adenylyl sulfate. ATP + Sulfate <=> Diphosphate + Adenylyl sulfate (R00529, EC 2.7.7.4). Catalysed by sulfate adenylyltransferase subunit 1: F7R28_14735; sulfate adenylyltransferase subunit 2: cysD (F7R28_14730).
3'-Phosphoadenylyl sulfate <=> Sulfite. Thioredoxin + 3'-Phosphoadenylyl sulfate <=> Thioredoxin disulfide + Sulfite + Adenosine 3',5'-bisphosphate (R02021, EC 1.8.4.8). Catalysed by phosphoadenosine phosphosulfate reductase: F7R28_14725.
Sulfite <=> Hydrogen sulfide. Hydrogen sulfide + 3 NADP+ + 3 H2O <=> Sulfite + 3 NADPH + 3 H+ (R00858, EC 1.8.1.2). Catalysed by sulfite reductase (NADPH) hemoprotein beta-component: F7R28_14715.
2-Oxo-2,3-dihydrofuran-5-acetate <=> 3-Oxoadipate. 2-Oxo-2,3-dihydrofuran-5-acetate + H2O <=> 3-Oxoadipate (R02991, EC 3.1.1.24). Catalysed by 3-oxoadipate enol-lactonase: F7R28_09840.
1-Acyl-sn-glycerol 3-phosphate <=> Phosphatidate. Phosphatidate + CoA <=> 1-Acyl-sn-glycerol 3-phosphate + Acyl-CoA (R02241, EC 2.3.1.51). Catalysed by 1-acyl-sn-glycerol-3-phosphate acyltransferase: F7R28_00245, F7R28_06905.
1,2-Diacyl-sn-glycerol <=> Triacylglycerol. Triacylglycerol + CoA <=> 1,2-Diacyl-sn-glycerol + Acyl-CoA (R02251, EC 2.3.1.20). Catalysed by wax synthase / diacylglycerol O-acyltransferase: F7R28_05490, F7R28_14885.
2,5-Dioxopentanoate <=> 2-Oxoglutarate. 2,5-Dioxopentanoate + NADP+ + H2O <=> 2-Oxoglutarate + NADPH + H+ (R00264, EC 1.2.1.3). Catalysed by aldehyde dehydrogenase (NAD+): F7R28_14095, F7R28_14905.
(S)-1-Pyrroline-5-carboxylate <=> L-Proline. L-Proline + NAD+ <=> (S)-1-Pyrroline-5-carboxylate + NADH + H+ (R01248, EC 1.5.1.2). Catalysed by pyrroline-5-carboxylate reductase: F7R28_04820.
Prephenate <=> 3-(4-Hydroxyphenyl)pyruvate. Prephenate + NAD+ <=> 3-(4-Hydroxyphenyl)pyruvate + CO2 + NADH + H+ (R01728, EC 1.3.1.12). Catalysed by prephenate dehydrogenase: F7R28_09265.
Succinate semialdehyde <=> Succinate. Succinate semialdehyde + NAD+ + H2O <=> Succinate + NADH + H+ (R00713, EC 1.2.1.16). Catalysed by succinate-semialdehyde dehydrogenase / glutarate-semialdehyde dehydrogenase: F7R28_10225.
Succinate semialdehyde <=> Succinate. Succinate semialdehyde + NADP+ + H2O <=> Succinate + NADPH + H+ (R00714, EC 1.2.1.16, 1.2.1.79). Catalysed by succinate-semialdehyde dehydrogenase / glutarate-semialdehyde dehydrogenase: F7R28_10225.
Prephenate <=> L-Arogenate. Oxaloacetate + L-Arogenate <=> L-Aspartate + Prephenate (R01731, EC 2.6.1.57). Catalysed by aromatic-amino-acid transaminase: F7R28_11190.
L-Arogenate <=> L-Phenylalanine. L-Arogenate <=> L-Phenylalanine + H2O + CO2 (R00691, EC 4.2.1.51, 4.2.1.91). Catalysed by cyclohexadienyl dehydratase: F7R28_00310; chorismate mutase / prephenate dehydratase: pheA.
myo-Inositol <=> D-Glucuronate. myo-Inositol + Oxygen <=> D-Glucuronate + H2O (R01184, EC 1.13.99.1). Catalysed by inositol oxygenase: F7R28_02705.
Betaine aldehyde <=> Betaine. Betaine aldehyde + NAD+ + H2O <=> Betaine + NADH + 2 H+ (R02565, EC 1.2.1.8). Catalysed by betaine-aldehyde dehydrogenase: F7R28_10185.
Betaine aldehyde <=> Betaine. Betaine aldehyde + NADP+ + H2O <=> Betaine + NADPH + 2 H+ (R02566, EC 1.2.1.8). Catalysed by betaine-aldehyde dehydrogenase: F7R28_10185.
UDP-N-acetyl-alpha-D-glucosamine <=> UDP-N-acetyl-D-mannosamine (R00420, EC 5.1.3.14). Catalysed by UDP-N-acetylglucosamine 2-epimerase (non-hydrolysing): F7R28_04580.
Hexadecanoic acid <=> Palmitoyl-CoA. ATP + Hexadecanoic acid + CoA <=> AMP + Palmitoyl-CoA + Diphosphate (R01280, EC 6.2.1.3). Catalysed by long-chain-fatty-acid---CoA ligase: F7R28_00375, F7R28_05075, F7R28_05710, F7R28_06305.
Ubiquinone + NADH + H+ => Ubiquinol + NAD+. Ubiquinone + NADH + H+ + 4 H+ <=> Ubiquinol + NAD+ + 4 H+ (R11945, EC 7.1.1.2). Catalysed by NADH-quinone oxidoreductase subunit A: F7R28_16850; NADH-quinone oxidoreductase subunit B: F7R28_16845; NADH-quinone oxidoreductase subunit C: F7R28_16840; NADH-quinone oxidoreductase subunit D: F7R28_16835; NADH-quinone oxidoreductase subunit E: nuoE (F7R28_16830); NADH-quinone oxidoreductase subunit F: nuoF (F7R28_16825); NADH-quinone oxidoreductase subunit G: F7R28_16820; NADH-quinone oxidoreductase subunit H: nuoH (F7R28_16815); NADH-quinone oxidoreductase subunit I: nuoI (F7R28_16810); NADH-quinone oxidoreductase subunit K: nuoK (F7R28_16800); NADH-quinone oxidoreductase subunit L: nuoL (F7R28_16795); NADH-quinone oxidoreductase subunit M: F7R28_16790; NADH-quinone oxidoreductase subunit N: nuoN (F7R28_16785).
D-Ribose 5-phosphate <=> 5-Phospho-alpha-D-ribose 1-diphosphate. ATP + D-Ribose 5-phosphate <=> AMP + 5-Phospho-alpha-D-ribose 1-diphosphate (R01049, EC 2.7.6.1). Catalysed by ribose-phosphate pyrophosphokinase: prs (F7R28_07300).
Thiosulfate <=> Sulfate. Thiosulfate + 5 H2O + 8 Ferricytochrome c <=> 2 Sulfate + 8 Ferrocytochrome c + 10 H+ (R10151). Catalysed by L-cysteine S-thiosulfotransferase: soxA (F7R28_12145), soxA (F7R28_12435); L-cysteine S-thiosulfotransferase: soxX (F7R28_12160), soxX (F7R28_12440); S-sulfosulfanyl-L-cysteine sulfohydrolase: soxB (F7R28_12445); sulfane dehydrogenase subunit SoxC: soxC (F7R28_12415); sulfur-oxidizing protein SoxY: F7R28_12155, soxY (F7R28_12425); sulfur-oxidizing protein SoxZ: soxZ (F7R28_12150), soxZ (F7R28_12430); S-disulfanyl-L-cysteine oxidoreductase SoxD: F7R28_12420.
Salicylate <=> 2,5-Dihydroxybenzoate. Salicylate + NADH + Oxygen + H+ <=> 2,5-Dihydroxybenzoate + NAD+ + H2O (R07709, EC 1.14.13.172). Catalysed by salicylate 5-hydroxylase large subunit: F7R28_16545; salicylate 5-hydroxylase small subunit: F7R28_16540.
Salicylate <=> 2,5-Dihydroxybenzoate. Salicylate + NADPH + Oxygen + H+ <=> 2,5-Dihydroxybenzoate + NADP+ + H2O (R07710, EC 1.14.13.172). Catalysed by salicylate 5-hydroxylase large subunit: F7R28_16545; salicylate 5-hydroxylase small subunit: F7R28_16540.
Hydrogen sulfide <=> Sulfur. Hydrogen sulfide + 2 Ferricytochrome c <=> Sulfur + 2 Ferrocytochrome c + 2 H+ (R09499, EC 1.8.2.3). Catalysed by sulfide dehydrogenase [flavocytochrome c] flavoprotein chain: F7R28_00780; cytochrome subunit of sulfide dehydrogenase: F7R28_00785.
2-Oxoadipate <=> Glutaryl-CoA. 2-Oxoadipate + CoA + NAD+ <=> Glutaryl-CoA + CO2 + NADH + H+ (R01933, EC 1.2.1.-). Catalysed by dihydrolipoyl dehydrogenase: lpdA; 2-oxoglutarate dehydrogenase E2 component (dihydrolipoamide succinyltransferase): odhB.
Malonyl-[acyl-carrier protein] + Hexadecanoyl-[acp] <=> 3-Oxostearoyl-[acp]. Hexadecanoyl-[acp] + Malonyl-[acyl-carrier protein] <=> 3-Oxostearoyl-[acp] + Acyl-carrier protein + CO2 (R07762, EC 2.3.1.179). Catalysed by 3-oxoacyl-[acyl-carrier-protein] synthase II: fabF.
3-Oxostearoyl-[acp] <=> (3R)-3-Hydroxyoctadecanoyl-[acyl-carrier protein]. 3-Oxostearoyl-[acp] + NADPH + H+ <=> (3R)-3-Hydroxyoctadecanoyl-[acyl-carrier protein] + NADP+ (R07763, EC 1.1.1.100). Catalysed by 3-oxoacyl-[acyl-carrier protein] reductase: F7R28_03110, fabG, F7R28_14910, F7R28_17475, F7R28_19210.
(3R)-3-Hydroxyoctadecanoyl-[acyl-carrier protein] <=> (2E)-Octadecenoyl-[acp]. (3R)-3-Hydroxyoctadecanoyl-[acyl-carrier protein] <=> (2E)-Octadecenoyl-[acp] + H2O (R07764, EC 2.3.1.-, 4.2.1.-). Catalysed by 3-hydroxyacyl-[acyl-carrier-protein] dehydratase: fabZ.
(2E)-Octadecenoyl-[acp] <=> Octadecanoyl-[acyl-carrier protein]. (2E)-Octadecenoyl-[acp] + NADH + H+ <=> Octadecanoyl-[acyl-carrier protein] + NAD+ (R07765, EC 1.3.1.9). Catalysed by enoyl-[acyl-carrier protein] reductase I: fabI.
Retinol <=> Retinal. Retinol + NAD+ <=> Retinal + NADH + H+ (R02124, EC 1.1.1.1). Catalysed by S-(hydroxymethyl)glutathione dehydrogenase / alcohol dehydrogenase: F7R28_16200.
CoA <=> Acyl-carrier protein. CoA + Apo-[acyl-carrier protein] <=> Adenosine 3',5'-bisphosphate + Acyl-carrier protein (R01625, EC 2.7.8.7). Catalysed by holo-[acyl-carrier protein] synthase: F7R28_18365.
Acetyl-CoA <=> Malonyl-CoA. Malonyl-CoA <=> Acetyl-CoA + CO2 (R00233, EC 4.1.1.9). Catalysed by malonyl-CoA decarboxylase: F7R28_10810.
Acetoacetyl-CoA <=> Acetoacetate. Succinyl-CoA + Acetoacetate <=> Succinate + Acetoacetyl-CoA (R00410, EC 2.8.3.5). Catalysed by 3-oxoacid CoA-transferase subunit A: F7R28_10125; 3-oxoacid CoA-transferase subunit B: F7R28_10130.
Acetoacetyl-CoA <=> Acetoacetate. ATP + Acetoacetate + CoA <=> AMP + Diphosphate + Acetoacetyl-CoA (R01357, EC 6.2.1.16). Catalysed by acetoacetyl-CoA synthetase: F7R28_03060.
Acetoacetyl-CoA <=> (S)-3-Hydroxybutanoyl-CoA. (S)-3-Hydroxybutanoyl-CoA + NADP+ <=> Acetoacetyl-CoA + NADPH + H+ (R01976, EC 1.1.1.157). Catalysed by 3-hydroxybutyryl-CoA dehydrogenase: F7R28_12965.
(S)-3-Hydroxybutanoyl-CoA <=> (R)-3-Hydroxybutanoyl-CoA (R03276, EC 5.1.2.3). Catalysed by 3-hydroxyacyl-CoA dehydrogenase / enoyl-CoA hydratase / 3-hydroxybutyryl-CoA epimerase: F7R28_12675.
(R)-3-Hydroxybutanoyl-CoA <=> Poly-beta-hydroxybutyrate. n (R)-3-Hydroxybutanoyl-CoA <=> Poly-beta-hydroxybutyrate + n CoA (R04254, EC 2.3.1.304). Catalysed by poly[(R)-3-hydroxyalkanoate] polymerase subunit PhaC: phaC (F7R28_11060).
Poly-beta-hydroxybutyrate <=> (R)-3-((R)-3-Hydroxybutanoyloxy)butanoate. Poly-beta-hydroxybutyrate + H2O <=> Poly[(R)-3-hydroxybutanoate]x + (R)-3-((R)-3-Hydroxybutanoyloxy)butanoate (R05118, EC 3.1.1.75). Catalysed by poly(3-hydroxybutyrate) depolymerase: phaZ (F7R28_09755), phaZ (F7R28_11175).
(R)-3-((R)-3-Hydroxybutanoyloxy)butanoate <=> (R)-3-Hydroxybutanoate. (R)-3-((R)-3-Hydroxybutanoyloxy)butanoate + H2O <=> 2 (R)-3-Hydroxybutanoate (R00048, EC 3.1.1.22). Catalysed by hydroxybutyrate-dimer hydrolase: F7R28_02005.
3-Oxopropanoate <=> beta-Alanine. L-Alanine + 3-Oxopropanoate <=> Pyruvate + beta-Alanine (R00907, EC 2.6.1.18). Catalysed by beta-alanine--pyruvate transaminase: F7R28_04655.
Methylmalonate <=> (R)-Methylmalonyl-CoA. Methylmalonate + CoA + ATP <=> (R)-Methylmalonyl-CoA + AMP + Diphosphate (R03383, EC 6.2.1.-). Catalysed by malonyl-CoA/methylmalonyl-CoA synthetase: F7R28_10825.
Propanoyl-CoA <=> 2-Methylacetoacetyl-CoA. Propanoyl-CoA + Acetyl-CoA <=> CoA + 2-Methylacetoacetyl-CoA (R00927, EC 2.3.1.16). Catalysed by acetyl-CoA acyltransferase: F7R28_13550, F7R28_06120.
2,5-Dichloro-4-oxohex-2-enedioate <=> 2,5-Dichloro-carboxymethylenebut-2-en-4-olide. 2,5-Dichloro-carboxymethylenebut-2-en-4-olide + H2O <=> 2,5-Dichloro-4-oxohex-2-enedioate (R06835, EC 3.1.1.45). Catalysed by carboxymethylenebutenolidase: F7R28_09030.
Fumarate <=> L-Aspartate. L-Aspartate <=> Fumarate + Ammonia (R00490, EC 4.3.1.1). Catalysed by aspartate ammonia-lyase: F7R28_06355.
L-Glutamate <=> L-Glutamine. L-Glutamine + H2O <=> L-Glutamate + Ammonia (R00256, EC 3.5.1.38, 6.3.5.5). Catalysed by carbamoyl-phosphate synthase large subunit: carB; carbamoyl-phosphate synthase small subunit: carA; glutamin-(asparagin-)ase: F7R28_00275.
L-Glutamate <=> D-Glutamate (R00260, EC 5.1.1.3). Catalysed by glutamate racemase: murI (F7R28_10735).
2-Oxoglutarate <=> L-Glutamate. 2 L-Glutamate + NADP+ <=> L-Glutamine + 2-Oxoglutarate + NADPH + H+ (R00114, EC 1.4.1.13). Catalysed by glutamate synthase (NADPH) large chain: F7R28_20340; glutamate synthase (NADPH) small chain: gltD.
L-Glutamate <=> (S)-1-Pyrroline-5-carboxylate. (S)-1-Pyrroline-5-carboxylate + NAD+ + 2 H2O <=> L-Glutamate + NADH + H+ (R00707, EC 1.2.1.88). Catalysed by RHH-type transcriptional regulator, proline utilization regulon repressor / proline dehydrogenase / delta 1-pyrroline-5-carboxylate dehydrogenase: F7R28_04560.
2-Oxoglutarate <=> L-Glutamate. L-Glutamate + NAD+ + H2O <=> 2-Oxoglutarate + Ammonia + NADH + H+ (R00243, EC 1.4.1.3). Catalysed by glutamate dehydrogenase (NAD(P)+): F7R28_16735.
Glyoxylate <=> 2-Hydroxy-3-oxopropanoate. 2 Glyoxylate <=> 2-Hydroxy-3-oxopropanoate + CO2 (R00013, EC 4.1.1.47). Catalysed by tartronate-semialdehyde synthase: gcl (F7R28_11575).
2-Hydroxy-3-oxopropanoate <=> 2-Dehydro-3-deoxy-D-glucarate. 2-Hydroxy-3-oxopropanoate + Pyruvate <=> 2-Dehydro-3-deoxy-D-glucarate (R03277, EC 4.1.2.20). Catalysed by 2-dehydro-3-deoxyglucarate aldolase: garL (F7R28_16080).
Glyoxylate <=> Glycolate. Glycolate + NADP+ <=> Glyoxylate + NADPH + H+ (R00465, EC 1.1.1.79). Catalysed by glyoxylate/hydroxypyruvate/2-ketogluconate reductase: F7R28_15905; glyoxylate/hydroxypyruvate reductase: F7R28_00085.
L-erythro-4-Hydroxyglutamate <=> L-1-Pyrroline-3-hydroxy-5-carboxylate. L-1-Pyrroline-3-hydroxy-5-carboxylate + NAD+ + 2 H2O <=> L-erythro-4-Hydroxyglutamate + NADH + H+ (R04444, EC 1.2.1.88). Catalysed by RHH-type transcriptional regulator, proline utilization regulon repressor / proline dehydrogenase / delta 1-pyrroline-5-carboxylate dehydrogenase: F7R28_04560.
L-erythro-4-Hydroxyglutamate <=> L-1-Pyrroline-3-hydroxy-5-carboxylate. L-1-Pyrroline-3-hydroxy-5-carboxylate + NADP+ + 2 H2O <=> L-erythro-4-Hydroxyglutamate + NADPH + H+ (R04445, EC 1.2.1.88). Catalysed by RHH-type transcriptional regulator, proline utilization regulon repressor / proline dehydrogenase / delta 1-pyrroline-5-carboxylate dehydrogenase: F7R28_04560.
L-erythro-4-Hydroxyglutamate <=> L-4-Hydroxyglutamate semialdehyde. L-erythro-4-Hydroxyglutamate + NADH + H+ <=> L-4-Hydroxyglutamate semialdehyde + NAD+ + H2O (R05051, EC 1.2.1.88). Catalysed by RHH-type transcriptional regulator, proline utilization regulon repressor / proline dehydrogenase / delta 1-pyrroline-5-carboxylate dehydrogenase: F7R28_04560.
(4R)-4-Hydroxy-2-oxoglutarate <=> L-erythro-4-Hydroxyglutamate. D-Aspartate + (4R)-4-Hydroxy-2-oxoglutarate <=> Oxaloacetate + L-erythro-4-Hydroxyglutamate (R05053, EC 2.6.1.21). Catalysed by D-alanine transaminase: F7R28_04335.
Glyoxylate <=> Glycolate. Glycolate + Acceptor <=> Glyoxylate + Reduced acceptor (R00476, EC 1.1.99.14). Catalysed by glycolate dehydrogenase FAD-linked subunit: F7R28_04635; glycolate dehydrogenase FAD-binding subunit: glcE; glycolate dehydrogenase iron-sulfur subunit: glcF.
L-Serine + Glyoxylate <=> Glycine + Hydroxypyruvate. L-Serine + Pyruvate <=> Hydroxypyruvate + L-Alanine (R00585, EC 2.6.1.51). Catalysed by alanine-glyoxylate transaminase / serine-glyoxylate transaminase / serine-pyruvate transaminase: F7R28_03120, F7R28_15565.
Hydroxypyruvate <=> 2-Hydroxy-3-oxopropanoate (R01394, EC 5.3.1.22). Catalysed by hydroxypyruvate isomerase: hyi (F7R28_11570).
Glycine <=> L-Threonine. L-Threonine <=> Glycine + Acetaldehyde (R00751, EC 4.1.2.48). Catalysed by threonine aldolase: ltaE (F7R28_00895).
D-Threonine <=> Glycine. D-Threonine <=> Glycine + Acetaldehyde (R08195, EC 4.1.2.42). Catalysed by D-threonine aldolase: F7R28_21060.
L-Aspartate <=> D-Aspartate (R00491, EC 5.1.1.13). Catalysed by aspartate racemase: F7R28_10580, F7R28_10935.
Pyruvate <=> (S)-Lactate. (S)-Lactate + 2 Ferricytochrome c <=> Pyruvate + 2 Ferrocytochrome c + 2 H+ (R00196, EC 1.1.2.3). Catalysed by L-lactate dehydrogenase (cytochrome): F7R28_18690.
Acetate <=> Acetyl adenylate. ATP + Acetate <=> Diphosphate + Acetyl adenylate (R00316, EC 6.2.1.1). Catalysed by acetyl-CoA synthetase: F7R28_08510.
Acetyl adenylate <=> Acetyl-CoA. Acetyl adenylate + CoA <=> AMP + Acetyl-CoA (R00236, EC 6.2.1.1). Catalysed by acetyl-CoA synthetase: F7R28_08510.
Acetaldehyde <=> Acetate. Acetaldehyde + NAD+ + H2O <=> Acetate + NADH + H+ (R00710, EC 1.2.1.3). Catalysed by aldehyde dehydrogenase (NAD+): F7R28_14095, F7R28_14905.
Phosphonoacetaldehyde <=> Phosphonoacetate. Phosphonoacetaldehyde + NAD+ + H2O <=> Phosphonoacetate + NADH + H+ (R04251, EC 1.2.1.-). Catalysed by phosphonoacetaldehyde dehydrogenase: phnY (F7R28_01855).
Phosphonoacetate <=> Acetate. Phosphonoacetate + H2O <=> Acetate + Orthophosphate (R00318, EC 3.11.1.2). Catalysed by phosphonoacetate hydrolase: phnA (F7R28_01860).
Pyruvate <=> (R)-Lactate. (R)-Lactate + 2 Ferricytochrome c <=> Pyruvate + 2 Ferrocytochrome c + 2 H+ (R00197, EC 1.1.2.4). Catalysed by D-lactate dehydrogenase (cytochrome): F7R28_02980.
Pyruvate <=> Acetyl-CoA. Pyruvate + CoA + NAD+ <=> Acetyl-CoA + CO2 + NADH + H+ (R00209, EC 1.2.1.104). Catalysed by pyruvate dehydrogenase E1 component: aceE (F7R28_12115), aceE (F7R28_19120); dihydrolipoyl dehydrogenase: lpdA; pyruvate dehydrogenase E2 component (dihydrolipoyllysine-residue acetyltransferase): aceF (F7R28_12120).
Pyruvate <=> L-Cysteine. L-Cysteine + H2O <=> Hydrogen sulfide + Pyruvate + Ammonia (R00782, EC 4.4.1.13, 4.4.1.28). Catalysed by cysteine-S-conjugate beta-lyase: metC, F7R28_12600; L-cysteine desulfidase: F7R28_16645.
L-Cystine <=> Thiocysteine. L-Cystine + H2O <=> Pyruvate + Ammonia + Thiocysteine (R02408, EC 4.4.1.13). Catalysed by cysteine-S-conjugate beta-lyase: metC, F7R28_12600.
Pyruvate <=> D-Alanine. D-Alanine + 2-Oxoglutarate <=> Pyruvate + D-Glutamate (R01148, EC 2.6.1.21). Catalysed by D-alanine transaminase: F7R28_04335.
D-Alanine <=> D-Alanyl-D-alanine. ATP + 2 D-Alanine <=> ADP + Orthophosphate + D-Alanyl-D-alanine (R01150, EC 6.3.2.4). Catalysed by D-alanine-D-alanine ligase: F7R28_06540.
Pyruvate <=> D-Alanine. D-Amino acid + Pyruvate <=> 2-Oxo acid + D-Alanine (R01344, EC 2.6.1.21). Catalysed by D-alanine transaminase: F7R28_04335.
Pyruvate <=> Mercaptopyruvate. Mercaptopyruvate + Thioredoxin <=> Hydrogen sulfide + Pyruvate + Thioredoxin disulfide (R03105, EC 2.8.1.2). Catalysed by thiosulfate/3-mercaptopyruvate sulfurtransferase: F7R28_09055.
D-Cysteine <=> Pyruvate. D-Cysteine + H2O <=> Hydrogen sulfide + Ammonia + Pyruvate (R01874, EC 4.4.1.15). Catalysed by D-cysteine desulfhydrase: F7R28_11165.
L-Cysteine + [Enzyme]-cysteine <=> [Enzyme]-S-sulfanylcysteine. [Enzyme]-cysteine + L-Cysteine <=> [Enzyme]-S-sulfanylcysteine + L-Alanine (R07460, EC 2.8.1.7). Catalysed by cysteine desulfurase: F7R28_07240, F7R28_11205.
Phosphoenolpyruvate <=> Pyruvate. Nucleoside triphosphate + Pyruvate <=> NDP + Phosphoenolpyruvate (R02320, EC 2.7.1.40). Catalysed by pyruvate kinase: pyk.
Oxaloacetate <=> L-Aspartate. L-Aspartate + H2O + Oxygen <=> Oxaloacetate + Ammonia + Hydrogen peroxide (R00357, EC 1.4.3.16). Catalysed by L-aspartate oxidase: nadB.
2-Oxoglutarate <=> Succinyl-CoA. 2-Oxoglutarate + CoA + NAD+ <=> Succinyl-CoA + CO2 + NADH + H+ (R08549, EC 1.2.1.105). Catalysed by dihydrolipoyl dehydrogenase: lpdA; 2-oxoglutarate dehydrogenase E2 component (dihydrolipoamide succinyltransferase): odhB.
D-Glutamate <=> D-Glutamine. D-Glutamine + H2O <=> D-Glutamate + Ammonia (R01579, EC 3.5.1.38). Catalysed by glutamin-(asparagin-)ase: F7R28_00275.
4-Hydroxybutanoic acid <=> Succinate semialdehyde. 4-Hydroxybutanoic acid + NAD+ <=> Succinate semialdehyde + NADH + H+ (R01644, EC 1.1.1.61). Catalysed by 4-hydroxybutyrate dehydrogenase: F7R28_13660.
2-Methylpropanoyl-CoA <=> 2-Methylprop-2-enoyl-CoA. 2-Methylpropanoyl-CoA + Acceptor <=> 2-Methylprop-2-enoyl-CoA + Reduced acceptor (R02661, EC 1.3.8.1, 1.3.8.7). Catalysed by butyryl-CoA dehydrogenase: F7R28_00175; acyl-CoA dehydrogenase: F7R28_00105, F7R28_06240, F7R28_12945.
2-Methylprop-2-enoyl-CoA <=> (S)-3-Hydroxyisobutyryl-CoA. 2-Methylprop-2-enoyl-CoA + H2O <=> (S)-3-Hydroxyisobutyryl-CoA (R04224, EC 4.2.1.17). Catalysed by enoyl-CoA hydratase: F7R28_06765; 3-hydroxyacyl-CoA dehydrogenase / enoyl-CoA hydratase / 3-hydroxybutyryl-CoA epimerase: F7R28_12675.
(S)-Methylmalonate semialdehyde <=> Propanoyl-CoA. (S)-Methylmalonate semialdehyde + CoA + NAD+ <=> Propanoyl-CoA + CO2 + NADH + H+ (R00935, EC 1.2.1.27). Catalysed by malonate-semialdehyde dehydrogenase (acetylating) / methylmalonate-semialdehyde dehydrogenase: mmsA.
(S)-Methylmalonate semialdehyde <=> Methylmalonate. (S)-Methylmalonate semialdehyde + NAD+ + H2O <=> Methylmalonate + NADH + H+ (R03869, EC 1.2.1.3). Catalysed by aldehyde dehydrogenase (NAD+): F7R28_14095, F7R28_14905.
(S)-Methylmalonate semialdehyde <=> L-3-Aminoisobutanoate. L-Alanine + (S)-Methylmalonate semialdehyde <=> Pyruvate + L-3-Aminoisobutanoate (R04187, EC 2.6.1.18). Catalysed by beta-alanine--pyruvate transaminase: F7R28_04655.
(9Z,12Z,15Z)-Octadecatrienoic acid <=> Phosphatidylcholine. Phosphatidylcholine + H2O <=> 1-Acyl-sn-glycero-3-phosphocholine + (9Z,12Z,15Z)-Octadecatrienoic acid (R07859, EC 3.1.1.4). Catalysed by phospholipase A1/A2: F7R28_00695.
(9Z,12Z,15Z)-Octadecatrienoic acid <=> Phosphatidylcholine. Phosphatidylcholine + H2O <=> 2-Acyl-sn-glycero-3-phosphocholine + (9Z,12Z,15Z)-Octadecatrienoic acid (R07860, EC 3.1.1.32). Catalysed by phospholipase A1/A2: F7R28_00695.
D-Phenylalanine <=> Phenylpyruvate. D-Phenylalanine + H2O + Quinone <=> Phenylpyruvate + Ammonia + Hydroquinone (R01374, EC 1.4.5.1). Catalysed by D-amino-acid dehydrogenase: F7R28_03165, F7R28_04055, F7R28_10570, F7R28_11990.
Phenylpyruvate <=> 2-Hydroxyphenylacetate. Phenylpyruvate + Oxygen <=> 2-Hydroxyphenylacetate + CO2 (R01372, EC 1.13.11.27). Catalysed by 4-hydroxyphenylpyruvate dioxygenase: hppD, F7R28_09820.
D-Phenylalanine <=> Phenylpyruvate. D-Phenylalanine + 2-Oxoglutarate <=> Phenylpyruvate + D-Glutamate (R01582, EC 2.6.1.21). Catalysed by D-alanine transaminase: F7R28_04335.
2-Phenylacetamide <=> Phenylacetic acid. 2-Phenylacetamide + H2O <=> Phenylacetic acid + Ammonia (R02540, EC 3.5.1.4). Catalysed by amidase: F7R28_08300.
2,5-Dihydroxybenzoate <=> Maleylpyruvate. 2,5-Dihydroxybenzoate + Oxygen <=> Maleylpyruvate (R02656, EC 1.13.11.4). Catalysed by gentisate 1,2-dioxygenase: gtdA (F7R28_10975).
3-Fumarylpyruvate <=> Fumarate + Pyruvate. 3-Fumarylpyruvate + H2O <=> Fumarate + Pyruvate (R01085, EC 3.7.1.20). Catalysed by fumarylpyruvate hydrolase: F7R28_09025, F7R28_10970.
L-Phenylalanine <=> L-Tyrosine. Tetrahydrobiopterin + L-Phenylalanine + Oxygen <=> Dihydrobiopterin + L-Tyrosine + H2O (R01795, EC 1.14.16.1). Catalysed by phenylalanine-4-hydroxylase: F7R28_00315.
Itaconate <=> Itaconyl-CoA. ATP + Itaconate + CoA <=> ADP + Orthophosphate + Itaconyl-CoA (R02404, EC 6.2.1.5). Catalysed by succinyl-CoA synthetase alpha subunit: sucD; succinyl-CoA synthetase beta subunit: sucC.
2-Deoxy-5-keto-D-gluconic acid 6-phosphate <=> 2-Deoxy-5-keto-D-gluconic acid. 2-Deoxy-5-keto-D-gluconic acid + ATP <=> 2-Deoxy-5-keto-D-gluconic acid 6-phosphate + ADP (R05661, EC 2.7.1.92). Catalysed by 5-dehydro-2-deoxygluconokinase: iolC (F7R28_03090).
GTP <=> Guanosine 3'-diphosphate 5'-triphosphate. ATP + GTP <=> AMP + Guanosine 3'-diphosphate 5'-triphosphate (R00429, EC 2.7.6.5). Catalysed by GTP pyrophosphokinase: F7R28_11945; GTP diphosphokinase / guanosine-3',5'-bis(diphosphate) 3'-diphosphatase: F7R28_07535.
Guanosine 3'-diphosphate 5'-triphosphate <=> Guanosine 3',5'-bis(diphosphate). Guanosine 3'-diphosphate 5'-triphosphate + H2O <=> Guanosine 3',5'-bis(diphosphate) + Orthophosphate (R03409, EC 3.6.1.11, 3.6.1.40). Catalysed by exopolyphosphatase / guanosine-5'-triphosphate,3'-diphosphate pyrophosphatase: ppx (F7R28_15140).
Guanosine 3',5'-bis(diphosphate) <=> GDP. Guanosine 3',5'-bis(diphosphate) + H2O <=> GDP + Diphosphate (R00336, EC 3.1.7.2). Catalysed by GTP diphosphokinase / guanosine-3',5'-bis(diphosphate) 3'-diphosphatase: F7R28_07535.
GDP <=> GTP. GTP + Pyruvate <=> GDP + Phosphoenolpyruvate (R00430, EC 2.7.1.40). Catalysed by pyruvate kinase: pyk.
GTP <=> 3',5'-Cyclic GMP. GTP <=> 3',5'-Cyclic GMP + Diphosphate (R00434, EC 4.6.1.1). Catalysed by adenylate cyclase: F7R28_00330, F7R28_00940, F7R28_01775, F7R28_07120, F7R28_14090.
Xanthosine 5'-phosphate <=> Xanthosine. Xanthosine 5'-phosphate + H2O <=> Xanthosine + Orthophosphate (R02719, EC 3.1.3.5). Catalysed by 5'-nucleotidase: F7R28_07430, F7R28_20610; 5'/3'-nucleotidase: surE.
Xanthosine <=> Xanthine. Xanthosine + Orthophosphate <=> Xanthine + alpha-D-Ribose 1-phosphate (R02297, EC 2.4.2.1). Catalysed by purine/pyrimidine-nucleoside phosphorylase: F7R28_08575.
dGTP <=> dGMP. dGTP + H2O <=> dGMP + Diphosphate (R01855, EC 3.6.1.-). Catalysed by XTP/dITP diphosphohydrolase: rdgB (F7R28_07570).
dGTP <=> Deoxyguanosine. dGTP + H2O <=> Deoxyguanosine + Triphosphate (R01856, EC 3.1.5.1). Catalysed by dGTPase: F7R28_20360.
Deoxyguanosine <=> dGMP. dGMP + H2O <=> Deoxyguanosine + Orthophosphate (R01968, EC 3.1.3.5). Catalysed by 5'-nucleotidase: F7R28_07430, F7R28_20610; 5'/3'-nucleotidase: surE.
Dihydrofolate <=> Folate. Dihydrofolate + NAD+ <=> Folate + NADH + H+ (R02235, EC 1.5.1.3). Catalysed by dihydrofolate reductase: F7R28_09655.
Folate <=> Tetrahydrofolate. Tetrahydrofolate + 2 NAD+ <=> Folate + 2 NADH + 2 H+ (R00937, EC 1.5.1.3). Catalysed by dihydrofolate reductase: F7R28_09655.
Tetrahydrofolate <=> 10-Formyltetrahydrofolate. 10-Formyltetrahydrofolate + H2O <=> Formate + Tetrahydrofolate (R00944, EC 3.5.1.10). Catalysed by formyltetrahydrofolate deformylase: purU (F7R28_04650).
Folinic acid <=> 5,10-Methenyltetrahydrofolate. ATP + Folinic acid + H+ <=> ADP + Orthophosphate + 5,10-Methenyltetrahydrofolate (R02301, EC 6.3.3.2). Catalysed by 5-formyltetrahydrofolate cyclo-ligase: F7R28_21010.
Tetrahydrofolate <=> 10-Formyltetrahydrofolate. L-Methionyl-tRNA + 10-Formyltetrahydrofolate <=> Tetrahydrofolate + N-Formylmethionyl-tRNA (R03940, EC 2.1.2.9). Catalysed by methionyl-tRNA formyltransferase: F7R28_00140, F7R28_01435.
Tetrahydrofolate <=> 5,10-Methenyltetrahydrofolate. 5'-Phosphoribosylglycinamide + 5,10-Methenyltetrahydrofolate + H2O <=> 5'-Phosphoribosyl-N-formylglycinamide + Tetrahydrofolate (R04326, EC 2.1.2.2). Catalysed by phosphoribosylglycinamide formyltransferase 1: F7R28_19130.
Folate <=> Tetrahydrofolate. Tetrahydrofolate + 2 NADP+ <=> Folate + 2 NADPH + 2 H+ (R00940, EC 1.5.1.3). Catalysed by dihydrofolate reductase: F7R28_09655.
Dihydrofolate <=> Folate. Dihydrofolate + NADP+ <=> Folate + NADPH + H+ (R02236, EC 1.5.1.3). Catalysed by dihydrofolate reductase: F7R28_09655.
L-Methionine <=> Methanethiol. O-Acetyl-L-homoserine + Methanethiol <=> L-Methionine + Acetate (R00651, EC 2.5.1.49). Catalysed by O-acetylhomoserine (thiol)-lyase: F7R28_09735.
Thiosulfate <=> Sulfite. Thiosulfate + Cyanide ion <=> Sulfite + Thiocyanate (R01931, EC 2.8.1.1). Catalysed by thiosulfate/3-mercaptopyruvate sulfurtransferase: F7R28_09055.
Sulfite <=> Sulfate. Sulfite + H2O + 2 Ferricytochrome c <=> Sulfate + 2 Ferrocytochrome c + 2 H+ (R00528, EC 1.8.2.1). Catalysed by sulfite dehydrogenase (cytochrome) subunit A: F7R28_09880.
P1,P4-Bis(5'-adenosyl)tetraphosphate <=> ADP. P1,P4-Bis(5'-adenosyl)tetraphosphate + H2O <=> 2 ADP (R00125, EC 3.6.1.41). Catalysed by bis(5'-nucleosyl)-tetraphosphatase (symmetrical): F7R28_08410.
AMP <=> Adenine. AMP + H2O <=> Adenine + D-Ribose 5-phosphate (R00182, EC 3.2.2.4). Catalysed by AMP nucleosidase: F7R28_05275.
AMP <=> Adenosine. ATP + Adenosine <=> ADP + AMP (R00185, EC 2.7.1.20). Catalysed by adenosine kinase: F7R28_06670.
Adenosine <=> Adenine. Adenosine + Orthophosphate <=> Adenine + alpha-D-Ribose 1-phosphate (R01561, EC 2.4.2.1). Catalysed by purine-nucleoside/S-methyl-5'-thioadenosine phosphorylase / adenosine deaminase: pgeF; purine/pyrimidine-nucleoside phosphorylase: F7R28_08575.
AMP <=> Adenine. AMP + Diphosphate <=> Adenine + 5-Phospho-alpha-D-ribose 1-diphosphate (R00190, EC 2.4.2.7). Catalysed by adenine phosphoribosyltransferase: F7R28_02590.
ATP <=> 3',5'-Cyclic AMP. ATP <=> 3',5'-Cyclic AMP + Diphosphate (R00089, EC 4.6.1.1). Catalysed by adenylate cyclase: F7R28_00330, F7R28_00940, F7R28_01775, F7R28_07120, F7R28_14090.
dATP <=> dADP. dATP + Pyruvate <=> dADP + Phosphoenolpyruvate (R01138, EC 2.7.1.40). Catalysed by pyruvate kinase: pyk.
dADP <=> dAMP. ATP + dAMP <=> ADP + dADP (R01547, EC 2.7.4.3). Catalysed by adenylate kinase: F7R28_13005.
dAMP <=> Deoxyadenosine. dAMP + H2O <=> Deoxyadenosine + Orthophosphate (R02088, EC 3.1.3.5). Catalysed by 5'-nucleotidase: F7R28_07430, F7R28_20610; 5'/3'-nucleotidase: surE.
Methanesulfonic acid <=> Sulfite. Methanesulfonic acid + Reduced FMN + Oxygen <=> FMN + Sulfite + H2O + Formaldehyde (R10206, EC 1.14.14.34, 1.14.14.5). Catalysed by FMN reductase: ssuE (F7R28_14680); alkanesulfonate monooxygenase: ssuD (F7R28_14665).
